# Cardiolipin Biosynthesis CL(18:0/22:5(4Z,7Z,10Z,13Z,16Z)/18:4(6Z,9Z,12Z,15Z)/22:5(7Z,10Z,13Z,16Z,19Z)) (SMP0651273)

Organism: Rattus norvegicus
Category: Metabolite Pathway / Metabolic

## Description
Cardiolipin (CL) is an important component of the inner mitochondrial membrane where it constitutes about 20% of the total lipid composition. It is essential for the optimal function of numerous enzymes that are involved in mitochondrial energy metabolism (Wikipedia). Cardiolipin biosynthesis occurs mainly in the mitochondria, but there also exists an alternative synthesis route for CDP-diacylglycerol that takes place in the endoplasmic reticulum. This second route may supplement this pathway. All membrane-localized enzymes are coloured dark green in the image. First, dihydroxyacetone phosphate (or glycerone phosphate) from glycolysis is used by the cytosolic enzyme glycerol-3-phosphate dehydrogenase [NAD(+)] to synthesize sn-glycerol 3-phosphate. Second, the mitochondrial outer membrane enzyme glycerol-3-phosphate acyltransferase esterifies an acyl-group to the sn-1 position of sn-glycerol 3-phosphate to form 1-acyl-sn-glycerol 3-phosphate (lysophosphatidic acid or LPA). Third, the enzyme 1-acyl-sn-glycerol-3-phosphate acyltransferase converts LPA into phosphatidic acid (PA or 1,2-diacyl-sn-glycerol 3-phosphate) by esterifying an acyl-group to the sn-2 position of the glycerol backbone. PA is then transferred to the inner mitochondrial membrane to continue cardiolipin synthesis. Fourth, magnesium-dependent phosphatidate cytidylyltransferase catalyzes the conversion of PA into CDP-diacylglycerol. Fifth, CDP-diacylglycerol--glycerol-3-phosphate 3-phosphatidyltransferase synthesizes phosphatidylglycerophosphate (PGP). Sixth, phosphatidylglycerophosphatase and protein-tyrosine phosphatase dephosphorylates PGP to form phosphatidylglycerol (PG). Last, cardiolipin synthase catalyzes the synthesis of cardiolipin by transferring a phosphatidyl group from a second CDP-diacylglycerol to PG. It requires a divalent metal cation cofactor.

## References
PMID 15057822, PMID 22673903, PMID 15489334, PMID 15632090